thiamine formation from pyrithiamine and oxythiamine (yeast) in Coprococcus eutactus ATCC 27759
Subsystem of Generated by homology with MetaCyc database (JunGeng/Microbiota-D3), a genome-scale metabolic model of Coprococcus eutactus ATCC 27759. It holds 4 reactions and 3 genes.

reaction | equation | compartment | EC | gene rule | PMID
hydroxyethylthiazole kinase | ATP + 5-(2-hydroxyethyl)-4-methylthiazole => ADP + H+ + 4-methyl-5-(2-phosphooxyethyl)thiazole | system | 2.7.1.50 | thiM [WP_004850873.1] | -
TMP diphosphorylase;thiamine-phosphate diphosphorylase;thiamine monophosphate pyrophosphorylase;thiamine phosphate synthase | 4-amino-2-methyl-5-(diphosphooxymethyl)pyrimidine + H+ + 4-methyl-5-(2-phosphooxyethyl)thiazole => diphosphate + thiamine phosphate | system | 2.5.1.3 | thiE [WP_004849419.1] or WP_044997981.1 | -
HMP kinase;4-amino-2-methyl-5-hydroxymethylpyrimidine kinase;hydroxymethylpyrimidine (HMP) kinase | ATP + 4-amino-2-methyl-5-pyrimidinemethanol => ADP + 4-amino-2-methyl-5-(phosphooxymethyl)pyrimidine + H+ | system | 2.7.1.49 | thiE [WP_004849419.1] or WP_044997981.1 | -
4-amino-2-methyl-5-phosphomethylpyrimidine kinase;HMP-P kinase;4-amino-2-methyl-5-hydroxymethylpyrimidine phosphate kinase;hydroxymethylpyrimidine phosphate (HMP-P) kinase | 4-amino-2-methyl-5-(phosphooxymethyl)pyrimidine + ATP => ADP + 4-amino-2-methyl-5-(diphosphooxymethyl)pyrimidine | system | 2.7.4.7 | thiE [WP_004849419.1] or WP_044997981.1 | -